Purine Catabolism in Homo sapiens
Subsystem of starting_model (opencobra/cobratoolbox), a genome-scale metabolic model of Homo sapiens. It holds 11 reactions and 6 genes.

1. Adenosine deaminase, EC 3.5.4.4
   H2O + H+ + Adenosine → Ammonium + Inosine  (cytosol)
   Genes: ADA

2. Purine-nucleoside phosphorylase (Inosine), EC 2.4.2.1, 2.4.2.15
   phosphate + Inosine ⇌ Hypoxanthine + alpha-D-Ribose 1-phosphate  (cytosol)
   Genes: PNP

3. Purine-nucleoside phosphorylase (Deoxyinosine), EC 2.4.2.1, 2.4.2.4
   phosphate + Deoxyinosine ⇌ 2-Deoxy-D-ribose 1-phosphate + Hypoxanthine  (cytosol)
   Genes: PNP

4. Purine-nucleoside phosphorylase (Deoxyadenosine), EC 2.4.2.1
   phosphate + 2-deoxyadenosine ⇌ 2-Deoxy-D-ribose 1-phosphate + Adenine  (cytosol)
   Genes: PNP

5. Purine-nucleoside phosphorylase (Deoxyguanosine), EC 2.4.2.1, 2.4.2.4
   phosphate + Deoxyguanosine ⇌ 2-Deoxy-D-ribose 1-phosphate + Guanine  (cytosol)
   Genes: PNP

6. Guanine deaminase, EC 3.5.4.3
   H2O + H+ + Guanine → Ammonium + Xanthine  (cytosol)
   Genes: GDA

7. Purine-nucleoside phosphorylase (Guanosine), EC 2.4.2.1, 2.4.2.15
   phosphate + Guanosine ⇌ Guanine + alpha-D-Ribose 1-phosphate  (cytosol)
   Genes: PNP

8. 5'-nucleotidase (IMP), EC 3.1.3.5, 3.1.3.99
   H2O + IMP → phosphate + Inosine  (cytosol)
   Genes: (NT5C2) or (NT5C1B) or (NT5C1B)

9. Xanthine oxidase, EC 1.17.3.2
   O2 + H2O + Hypoxanthine → Hydrogen peroxide + Xanthine  (peroxisome)
   Genes: XDH

10. Xanthine dehydrogenase, peroxisomal, EC 1.17.1.4
   NAD+ + H2O + Xanthine → H+ + NADH + Urate  (peroxisome)
   Genes: XDH

11. Xanthine  oxidase,peroxisomal, EC 1.17.3.2
   O2 + H2O + Xanthine → Hydrogen peroxide + Urate  (peroxisome)
   Genes: XDH

Genes: ADA, GDA, NT5C2, NT5C1B, PNP, XDH